One subsystem of 1034345.3 (emmamglass/ProbioticsAndWomensHealth), a genome-scale metabolic model of Senegalimassilia anaerobia JC110: 3 reactions and 3 genes.
The model file names no subsystems; reactions are grouped by the subsystem or pathway that their identifiers have in BiGG, VMH, KEGG or MetaCyc, so a group may be only a fragment of its pathway.
Identifiers like theu:HPC62_18380 are KEGG genes, often of other species, which seem to stand in for this genome's matching genes.

reaction | equation | compartment | EC | gene rule | PMID
1,4-alpha-D-Glucan:orthophosphate alpha-D-glucosyltransferase | Amylose + Glucose-1-phosphate <=> Starch + Phosphate | cytosol | 2.4.1.1 | theu:HPC62_18380 | -
UDP glucuronic epimerase | UDPglucuronate <=> UDPgalacturonate | cytosol | 5.1.3.6 | deo:CAY53_10930 | -
beta-D-Glucose 1-phosphate 1,6-phosphomutase | beta-D-Glucose 1-phosphate <=> beta-D-Glucose 6-phosphate | cytosol | 5.4.2.6 | aarg:Aargi30884_05980 | -

Subsystem: Starch and sucrose metabolism